Pentose and glucuronate interconversions in Frankia alni (strain ACN14a)
Subsystem of Path2Models BMID000000141887, a genome-scale metabolic model of Frankia alni (strain ACN14a). It holds 5 reactions and 22 genes.
The model assigns no subsystems; reactions are grouped by the KEGG pathway of their KEGG reaction, so a group may be only a fragment of its pathway. Arrows are two-way because the pipeline did not curate directions.

1. D-Ribulose-5-phosphate 3-epimerase, EC 5.1.3.1
   D-xylulose 5-phosphate(2-) <-> D-ribulose 5-phosphate(2-)  (intracellular)
   Genes: FRAAL5223 or MetaCyc_GJ82_5143_MONOMER

2. UTP:alpha-D-glucose-1-phosphate uridylyltransferase, EC 2.7.7.9
   H(+) + diphosphate(3-) + UDP-D-glucose(2-) <-> H(+) + UTP (3-) + alpha-D-glucose 1-phosphate(2-)  (intracellular)
   Genes: FRAAL6397 or MetaCyc_GJ82_6292_MONOMER

3. 2,5-dioxopentanoate:NADP+ 5-oxidoreductase, EC 1.2.1.-, 1.2.1.26, 1.2.1.3
   H2O + NADP(+) + 2,5-dioxopentanoate <-> 2 H(+) + 2-oxoglutarate + NADPH  (intracellular)
   Genes: FRAAL0200 or FRAAL0315 or FRAAL1665 or FRAAL2632 or FRAAL2896 or FRAAL3121 or FRAAL3375 or FRAAL3552 or FRAAL4413 or FRAAL4757 or FRAAL6082

4. UDP-glucose:NAD+ 6-oxidoreductase, EC 1.1.1.22
   H2O + UDP-D-glucose(2-) + 2 NAD(+) <-> 3 H(+) + 2 NADH(2-) + UDP-alpha-D-glucuronate(3-)  (intracellular)
   Genes: FRAAL1223 or FRAAL5745 or MetaCyc_GJ82_2022_MONOMER or MetaCyc_GJ82_1201_MONOMER or MetaCyc_GJ82_5650_MONOMER

5. 2-Dehydro-3-deoxy-D-gluconate:NAD+ 5-oxidoreductase, EC 1.1.1.125, 1.1.1.127
   H(+) + NADH(2-) + 3-deoxy-D-glycero-hexo-2,5-diulosonate <-> 2-dehydro-3-deoxy-D-gluconate + NAD(+)  (intracellular)
   Genes: FRAAL3120 or FRAAL4773

Genes: FRAAL5223, MetaCyc_GJ82_5143_MONOMER, FRAAL6397, MetaCyc_GJ82_6292_MONOMER, FRAAL1223, FRAAL5745, MetaCyc_GJ82_2022_MONOMER, MetaCyc_GJ82_1201_MONOMER, MetaCyc_GJ82_5650_MONOMER, FRAAL3120, FRAAL4773, FRAAL0200, FRAAL0315, FRAAL1665, FRAAL2632, FRAAL2896, FRAAL3121, FRAAL3375, FRAAL3552, FRAAL4413, FRAAL4757, FRAAL6082